gamma-resorcylate degradation I in an organism or community that the file does not name
Subsystem of Coprosoma_intestinipullorum_corn_gapFilled_adapted (ParkinsonLab/Chicken_microbiome), a genome-scale metabolic model of an organism or community that the file does not name. It holds 3 reactions and 1 gene.

- H+ + NADH + Maleylacetate => NAD + 3-Oxoadipate in the cytosol. 3-oxoadipate:NAD+ oxidoreductase (EC 1.3.1.32), encoded by k141_269_15434_16861.
- H+ + NADPH + Maleylacetate => NADP + 3-Oxoadipate in the cytosol. 3-oxoadipate:NADP+ oxidoreductase (EC 1.3.1.32), encoded by k141_269_15434_16861.
- H+ + NADH + 5-Methylmaleylacetate => NAD + 2-Methyl-3-oxoadipate in the cytosol. maleylacetate reductase (EC 1.3.1.32), encoded by k141_269_15434_16861.